Recon1 (opencobra/cobratoolbox): O-Glycan Biosynthesis
Organism: Homo sapiens
15 reactions and 23 genes.

1. GalNAc transferase, Golgi apparatus
   UDP-N-acetyl-D-galactosamine + protein-linked serine or threonine residue (O-glycosylation site) -> H+ + UDP + Tn antigen  (Golgi apparatus)
   Genes: (GALNT3) or (GALNT11) or (GALNT6) or (GALNT8) or (GALNT10) or (GALNT8) or (GALNT12) or (GALNT2) or (GALNT5) or (GALNT14) or (GALNT9) or (GALNT10) or (GALNT1) or (GALNT15) or (GALNT13) or (GALNT4) or (GALNT7)

2. N-acetylgalactosamine 3-beta-galactosyltransferase, Golgi apparatus, EC 2.4.1.122
   UDPgalactose + Tn antigen -> H+ + UDP + T antigen (core 1)  (Golgi apparatus)
   Genes: C1GALT1

3. Alpha 1,4-N-acetylglucosaminyltransferase, Golgi apparatus
   T antigen (core 1) + UDP-N-acetyl-D-glucosamine -> H+ + UDP + GlcNAc-alpha-1,4-Core 1  (Golgi apparatus)
   Genes: A4GNT

4. Core 2 acetylglucosaminyltransferase, Golgi apparatus, EC 2.4.1.102
   T antigen (core 1) + UDP-N-acetyl-D-glucosamine -> H+ + UDP + Core 2  (Golgi apparatus)
   Genes: (GCNT3) or (GCNT1) or (GCNT4)

5. Alpha 1,4-N-acetylglucosaminyltransferase, Golgi apparatus
   UDP-N-acetyl-D-glucosamine + Core 2 -> H+ + UDP + GlcNAc-alpha-1,4-Core 2  (Golgi apparatus)
   Genes: A4GNT

6. Beta-galactoside alpha-2,3-sialyltransferase (T antigen)
   T antigen (core 1) + CMP-N-acetylneuraminate -> H+ + CMP + sialyl-T antigen  (Golgi apparatus)
   Genes: (ST3GAL1) or (ST3GAL1)

7. Alpha-N-acetylgalactosaminide alpha-2,6-sialyltransferase
   CMP-N-acetylneuraminate + sialyl-T antigen -> H+ + CMP + disialyl-T antigen  (Golgi apparatus)
   Genes: ST6GALNAC1

8. Core 6 beta-GlcNAc-transferase A, Golgi apparatus
   UDP-N-acetyl-D-glucosamine + Tn antigen -> H+ + UDP + Core 6  (Golgi apparatus)
   Genes: GCNT1

9. N-acetylgalactosamine 4-beta-galactosyltransferase, Golgi apparatus
   UDPgalactose + Core 6 -> H+ + UDP + F1alpha  (Golgi apparatus)

10. Core 3 beta-GlcNAc-transferase, Golgi apparatus, EC 2.4.1.147
   UDP-N-acetyl-D-glucosamine + Tn antigen -> H+ + UDP + Core 3  (Golgi apparatus)
   Genes: B3GNT6

11. Core 4 beta6-GalNAc-transferase, Golgi apparatus, EC 2.4.1.148
   UDP-N-acetyl-D-glucosamine + Core 3 -> H+ + UDP + Core 4  (Golgi apparatus)
   Genes: GCNT3

12. Alpha-N-acetylgalactosaminide alpha-2,6-sialyltransferase, EC 2.4.99.3
   Tn antigen + CMP-N-acetylneuraminate -> H+ + CMP + sialyl-Tn antigen  (Golgi apparatus)
   Genes: ST6GALNAC1

13. Core 5 alpha-GalNAc-transferase, Golgi apparatus
   UDP-N-acetyl-D-galactosamine + Tn antigen -> H+ + UDP + Core 5  (Golgi apparatus)

14. Core 7 alpha-GalNAc-transferase, Golgi apparatus
   UDP-N-acetyl-D-galactosamine + Tn antigen -> H+ + UDP + Core 7  (Golgi apparatus)

15. N-acetylgalactosamine 3-alpha-galactosyltransferase, Golgi apparatus
   UDPgalactose + Tn antigen -> H+ + UDP + Core 8  (Golgi apparatus)

Genes: A4GNT, C1GALT1, GCNT3, GCNT1, GCNT4, GALNT3, GALNT11, GALNT6, GALNT8, GALNT10, GALNT12, GALNT2, GALNT5, GALNT14, GALNT9, GALNT1, GALNT15, GALNT13, GALNT4, GALNT7, B3GNT6, ST3GAL1, ST6GALNAC1